Pentose phosphate pathway in Bacteroides fragilis
Subsystem of . (ModelSEED/MicrobiomeNotebooks), a genome-scale metabolic model of Bacteroides fragilis. It holds 14 reactions and 13 genes.
The model file names no subsystems; reactions are grouped by the subsystem or pathway that their identifiers have in BiGG, VMH, KEGG or MetaCyc, so a group may be only a fragment of its pathway.

1. ATP:D-ribose 5-phosphotransferase, EC 2.7.1.15
   ATP + D-Ribose => ADP + H+ + ribose-5-phosphate  (cytosol)
   Genes: DNPFAC_02755

2. D-ribose-5-phosphate aldose-ketose-isomerase, EC 5.3.1.6
   ribose-5-phosphate <=> D-Ribulose5-phosphate  (cytosol)
   Genes: DNPFAC_23050 or DNPFAC_12225

3. D-Ribulose-5-phosphate 3-epimerase, EC 5.1.3.1
   D-Ribulose5-phosphate <=> D-Xylulose5-phosphate  (cytosol)
   Genes: DNPFAC_00290

4. Sedoheptulose-7-phosphate:D-glyceraldehyde-3-phosphate glycolaldehyde transferase, EC 2.2.1.1
   Glyceraldehyde3-phosphate + Sedoheptulose7-phosphate <=> ribose-5-phosphate + D-Xylulose5-phosphate  (cytosol)
   Genes: DNPFAC_12230

5. ATP:D-ribose-5-phosphate diphosphotransferase, EC 2.7.6.1
   ATP + ribose-5-phosphate <=> AMP + H+ + PRPP  (cytosol)
   Genes: DNPFAC_16530

6. D-Ribose 1,5-phosphomutase, EC 5.4.2.2, 5.4.2.7
   Ribose 1-phosphate <=> ribose-5-phosphate  (cytosol)
   Genes: DNPFAC_11425

7. ATP:2-dehydro-3-deoxy-D-gluconate 6-phosphotransferase, EC 2.7.1.178, 2.7.1.45
   ATP + 2-keto-3-deoxygluconate => ADP + H+ + 2-Keto-3-deoxy-6-phosphogluconate  (cytosol)
   Genes: DNPFAC_18550

8. 2-dehydro-3-deoxy-D-gluconate-6-phosphate D-glyceraldehyde-3-phosphate-lyase, EC 4.1.2.-, 4.1.2.14
   2-Keto-3-deoxy-6-phosphogluconate => Pyruvate + Glyceraldehyde3-phosphate  (cytosol)
   Genes: DNPFAC_18545

9. 2-dehydro-3-deoxy-D-gluconate D-glyceraldehyde-lyase (pyruvate-forming), EC 4.1.2.-, 4.1.2.51
   2-keto-3-deoxygluconate <=> Pyruvate + D-Glyceraldehyde  (cytosol)
   Genes: DNPFAC_18545

10. sedoheptulose-7-phosphate:D-glyceraldehyde-3-phosphate glyceronetransferase, EC 2.2.1.2
   Glyceraldehyde3-phosphate + Sedoheptulose7-phosphate <=> D-fructose-6-phosphate + D-Erythrose4-phosphate  (cytosol)
   Genes: DNPFAC_20725

11. 2-deoxy-D-ribose-5-phosphate acetaldehyde-lyase (D-glyceraldehyde-3-phosphate-forming), EC 4.1.2.4
   deoxyribose-5-phosphate <=> Acetaldehyde + Glyceraldehyde3-phosphate  (cytosol)
   Genes: DNPFAC_04380

12. 6-Phospho-D-glucono-1,5-lactone lactonohydrolase, EC 3.1.1.31
   H2O + 6-phospho-D-glucono-1-5-lactone => H+ + 6-Phospho-D-gluconate  (cytosol)
   Genes: DNPFAC_13230 or DNPFAC_13230

13. 6-Phospho-D-gluconate:NADP+ 2-oxidoreductase (decarboxylating), EC 1.1.1.351, 1.1.1.44
   NADP + 6-Phospho-D-gluconate => NADPH + CO2 + D-Ribulose5-phosphate  (cytosol)
   Genes: DNPFAC_13220

14. Deoxyribokinase, EC 2.7.1.15
   ADP + H+ + deoxyribose-5-phosphate <=> ATP + Thyminose  (cytosol)
   Genes: DNPFAC_02755

Genes: DNPFAC_18545, DNPFAC_23050, DNPFAC_12225, DNPFAC_02755, DNPFAC_18550, DNPFAC_00290, DNPFAC_13230, DNPFAC_20725, DNPFAC_04380, DNPFAC_16530, DNPFAC_13220, DNPFAC_12230, DNPFAC_11425